Methylglyoxal Metabolism in Escherichia coli str. K-12 substr. MG1655
Subsystem of results_no_weight_file (opencobra/cobratoolbox), a genome-scale metabolic model of Escherichia coli str. K-12 substr. MG1655. It holds 8 reactions and 8 genes.

1. Aminoacetone:oxygen oxidoreductase(deaminating)(flavin-containing), EC 1.4.3.21, 1.4.3.4, 1.4.3.6
   Aminoacetone + H2O + O2 -> Hydrogen peroxide + Methylglyoxal + Ammonium  (cytosol)

2. aldose reductase (methylglyoxal), EC 1.1.1, 1.1.1.-
   H+ + Methylglyoxal + NADPH -> Acetol + NADP+  (cytosol)
   Genes: (gpr [b3001]) or (dkgA [b3012]) or (yeaE [b1781]) or (dkgB [b0207])

3. glyoxalase III, EC 4.2.1.130
   H2O + Methylglyoxal -> H+ + D-Lactate  (cytosol)

4. D-Lactaldehyde:NAD+ 1-oxidoreductase, EC 1.1.1.78, 1.1.1.79
   H+ + Methylglyoxal + NADH -> D-Lactaldehyde + NAD+  (cytosol)
   Genes: gldA [b3945]

5. lacaldehyde reductase (R-propane-1,2-diol forming), EC 1.1.1.77
   H+ + D-Lactaldehyde + NADH <-> (R)-Propane-1,2-diol + NAD+  (cytosol)

6. lactoylglutathione lyase, EC 4.4.1.5
   Reduced glutathione + Methylglyoxal -> (R)-S-Lactoylglutathione  (cytosol)
   Genes: gloA [b1651]

7. hydroxyacylglutathione hydrolase, EC 3.1.2.6
   H2O + (R)-S-Lactoylglutathione -> Reduced glutathione + H+ + D-Lactate  (cytosol)
   Genes: gloB [b0212]

8. methylglyoxal synthase, EC 4.2.3.3
   Dihydroxyacetone phosphate -> Methylglyoxal + Phosphate  (cytosol)
   Genes: mgsA [b0963]

Genes: gpr, dkgA, yeaE, dkgB, gloB, gldA, gloA, mgsA